Ubiquinone and other terpenoid-quinone biosynthesis - Chlamydia trachomatis RC-L2(s)/46
KEGG pathway ctry00130
Organism: Chlamydia trachomatis RC-L2(s)/46 (Prokaryotes > Bacteria > Chlamydiota > Chlamydia)
Derived from the reference map by orthology, which does not show that the pathway is active here.
Class: Metabolism > Metabolism of cofactors and vitamins

Reactions:
  4-Hydroxybenzoate + all-trans-Polyprenyl diphosphate => 4-Hydroxy-3-polyprenylbenzoate. all-trans-Polyprenyl diphosphate + 4-Hydroxybenzoate <=> 4-Hydroxy-3-polyprenylbenzoate + Diphosphate (R05000, EC 2.5.1.39). Catalysed by 4-hydroxybenzoate polyprenyltransferase: ubiA (CTRC46_01130).
  2-Methoxy-6-all-trans-polyprenyl-1,4-benzoquinol => 5-Methoxy-2-methyl-3-(all-trans-polyprenyl)benzene-1,4-diol. S-Adenosyl-L-methionine + 2-Methoxy-6-all-trans-polyprenyl-1,4-benzoquinol <=> S-Adenosyl-L-homocysteine + 5-Methoxy-2-methyl-3-(all-trans-polyprenyl)benzene-1,4-diol (R09737, EC 2.1.1.201). Catalysed by demethylmenaquinone methyltransferase / 2-methoxy-6-polyprenyl-1,4-benzoquinol methylase: ubiE (CTRC46_02240).
  Demethylmenaquinol => Menaquinol. Demethylmenaquinol + S-Adenosyl-L-methionine <=> Menaquinol + S-Adenosyl-L-homocysteine (R09736, EC 2.1.1.163). Catalysed by demethylmenaquinone methyltransferase / 2-methoxy-6-polyprenyl-1,4-benzoquinol methylase: ubiE.
  4-Hydroxy-3-polyprenylbenzoate => 2-Polyprenylphenol. 2-Polyprenylphenol + CO2 <=> 4-Hydroxy-3-polyprenylbenzoate (R04985, EC 4.1.1.98). Catalysed by flavin prenyltransferase: CTRC46_01135.
  3-[(1-Carboxyvinyl)oxy]benzoate => 6-Amino-6-deoxyfutalosine. S-Adenosyl-L-methionine + 3-[(1-Carboxyvinyl)oxy]benzoate + H2O <=> 6-Amino-6-deoxyfutalosine + L-Methionine + HCO3- (R10667, EC 2.5.1.120). Catalysed by aminodeoxyfutalosine synthase: CTRC46_02230.
  Dehypoxanthine futalosine => Cyclic dehypoxanthine futalosine. Dehypoxanthine futalosine + S-Adenosyl-L-methionine <=> Cyclic dehypoxanthine futalosine + 5'-Deoxyadenosine + L-Methionine (R08588, EC 1.21.98.1). Catalysed by cyclic dehypoxanthinyl futalosine synthase: CTRC46_04075.
  2-Polyprenyl-6-methoxy-1,4-benzoquinone + S-Adenosyl-L-methionine <=> 2-Polyprenyl-3-methyl-6-methoxy-1,4-benzoquinone + S-Adenosyl-L-homocysteine (R08774). Catalysed by demethylmenaquinone methyltransferase / 2-methoxy-6-polyprenyl-1,4-benzoquinol methylase: ubiE.
